bin55.fa_assembly.RAST.mdl (vicru93/Community-scale-metabolic-modelling-in-AD), a genome-scale metabolic model of an organism or community that the file does not name: subsystems with one or two reactions
The model file names no subsystems; reactions are grouped by the subsystem or pathway that their identifiers have in BiGG, VMH, KEGG or MetaCyc, so a group may be only a fragment of its pathway.

1. Isochorismate pyruvate-hydrolase, EC 3.3.2.1
   H2O + Isochorismate -> Pyruvate + 2,3-Dihydroxy-2,3-dihydrobenzoate  (cytosol)
   Genes: bin55.fa_assembly.RAST.CDS.110 and bin55.fa_assembly.RAST.CDS.110_mRNA
Subsystem: Biosynthesis of siderophore group nonribosomal peptides

1. aminopeptidase, EC 3.4.13.18
   H2O + gly-asp-L <-> Glycine + L-Aspartate  (cytosol)
   Genes: (bin55.fa_assembly.RAST.CDS.156_mRNA and bin55.fa_assembly.RAST.CDS.156) or (bin55.fa_assembly.RAST.CDS.781_mRNA and bin55.fa_assembly.RAST.CDS.781)
2. methionyl aminopeptidase
   H2O + gly-glu-L <-> L-Glutamate + Glycine  (cytosol)
   Genes: (bin55.fa_assembly.RAST.CDS.156_mRNA and bin55.fa_assembly.RAST.CDS.156) or (bin55.fa_assembly.RAST.CDS.781_mRNA and bin55.fa_assembly.RAST.CDS.781)
Subsystem: Amino Acid Metabolism

1. S-ribosylhomocysteine lyase, EC 4.4.1.21
   S-Ribosylhomocysteine -> Homocysteine + 4-5-dihydroxy-2-3-pentanedione  (cytosol)
   Genes: bin55.fa_assembly.RAST.CDS.644
Subsystem: S-adenosyl-L-methionine cycle I

1. O3-acetyl-L-serine:thiosulfate 2-amino-2-carboxyethyltransferase (reducing, L-cysteine-forming), EC 2.5.1.47, 2.5.1.49
   H2S2O3 + O-Acetyl-L-serine + trdrd -> Acetate + H+ + Sulfite + L-Cysteine + trdox  (cytosol)
   Genes: bin55.fa_assembly.RAST.CDS.1854_mRNA and bin55.fa_assembly.RAST.CDS.1854
2. Adenosine 3',5'-bisphosphate 3'-phosphohydrolase, EC 3.1.3.7
   H2O + Adenosine 3-5-bisphosphate -> Phosphate + AMP  (cytosol)
   Genes: bin55.fa_assembly.RAST.CDS.1261 and bin55.fa_assembly.RAST.CDS.1261_mRNA
Subsystem: Cysteine Metabolism

1. ATP:acetate phosphotransferase, EC 2.7.2.1, 2.7.2.15
   ATP + Acetate <-> ADP + Acetylphosphate  (cytosol)
   Genes: bin55.fa_assembly.RAST.CDS.139 and bin55.fa_assembly.RAST.CDS.139_mRNA
2. acetyl-CoA:phosphate acetyltransferase, EC 2.3.1.8
   Phosphate + Acetyl-CoA <-> CoA + Acetylphosphate  (cytosol)
   Genes: bin55.fa_assembly.RAST.CDS.2011 and bin55.fa_assembly.RAST.CDS.2011_mRNA
Subsystem: Taurine and hypotaurine metabolism

1. (S)-3-Hydroxybutanoyl-CoA:NAD+ oxidoreductase, EC 1.1.1.211, 1.1.1.35
   NAD + (S)-3-Hydroxybutyryl-CoA <-> NADH + H+ + Acetoacetyl-CoA  (cytosol)
   Genes: bin55.fa_assembly.RAST.CDS.1414 and bin55.fa_assembly.RAST.CDS.1414_mRNA
2. (S)-3-Hydroxybutanoyl-CoA hydro-lyase, EC 4.2.1.17, 4.2.1.55, 4.2.1.-
   (S)-3-Hydroxybutyryl-CoA -> H2O + Crotonyl-CoA  (cytosol)
   Genes: bin55.fa_assembly.RAST.CDS.1414 and bin55.fa_assembly.RAST.CDS.1414_mRNA
Subsystem: Fatty Acid Degradation

1. acetaldehyde:NAD+ oxidoreductase (CoA-acetylating), EC 1.2.1.10
   NAD + CoA + Acetaldehyde <-> NADH + Acetyl-CoA + H+  (cytosol)
   Genes: bin55.fa_assembly.RAST.CDS.2118 or (bin55.fa_assembly.RAST.CDS.1577 and bin55.fa_assembly.RAST.CDS.62 and bin55.fa_assembly.RAST.CDS.2118 and bin55.fa_assembly.RAST.CDS.62_mRNA and bin55.fa_assembly.RAST.CDS.1577_mRNA)
2. L-Phenylalanine:2-oxoglutarate aminotransferase, EC 2.6.1.58, 2.6.1.9, 2.6.1.5, 2.6.1.1, 2.6.1.57
   2-Oxoglutarate + L-Phenylalanine <-> L-Glutamate + Phenylpyruvate  (cytosol)
   Genes: (bin55.fa_assembly.RAST.CDS.1810 and bin55.fa_assembly.RAST.CDS.1537 and bin55.fa_assembly.RAST.CDS.1810_mRNA) or bin55.fa_assembly.RAST.CDS.1537 or (bin55.fa_assembly.RAST.CDS.371 and bin55.fa_assembly.RAST.CDS.1360_mRNA and bin55.fa_assembly.RAST.CDS.1360 and bin55.fa_assembly.RAST.CDS.371_mRNA)
Subsystem: Phenylalanine metabolism

1. ATP:L-selenomethione S-adenosyltransferase, EC 2.5.1.6
   H2O + ATP + Selenomethionine -> Phosphate + PPi + H+ + Se-Adenosylselenomethionine  (cytosol)
   Genes: bin55.fa_assembly.RAST.CDS.754_mRNA and bin55.fa_assembly.RAST.CDS.754
Subsystem: Selenoamino acid metabolism

1. (5-Glutamyl)-peptide:amino-acid 5-glutamyltransferase, EC 2.3.2.2
   L-Glutamate + L-3-Cyanoalanine <-> H2O + gamma-Glutamyl-beta-cyanoalanine  (cytosol)
   Genes: bin55.fa_assembly.RAST.CDS.1505
Subsystem: Cyanoamino acid metabolism

1. trans-hexaprenyltranstransferase, EC 2.5.1.30, 2.5.1.-
   Isopentenyldiphosphate + all-trans-Hexaprenyl diphosphate -> PPi + H+ + all-trans-Heptaprenyl diphosphate  (cytosol)
   Genes: bin55.fa_assembly.RAST.CDS.794_mRNA and bin55.fa_assembly.RAST.CDS.794
Subsystem: Teichoic acid biosynthesis

1. ATP:riboflavin 5'-phosphotransferase, EC 2.7.1.26
   ATP + Riboflavin <-> ADP + FMN + H+  (cytosol)
   Genes: bin55.fa_assembly.RAST.CDS.719
2. ATP:FMN adenylyltransferase, EC 2.7.7.2
   ATP + FMN -> PPi + FAD  (cytosol)
   Genes: bin55.fa_assembly.RAST.CDS.719
Subsystem: Riboflavin metabolism

1. Sedoheptulose 1,7-bisphosphate D-glyceraldehyde-3-phosphate-lyase, EC 4.1.2.-, 4.1.2.13
   Sedoheptulose 1,7-bisphosphate <-> Glycerone-phosphate + D-Erythrose4-phosphate  (cytosol)
   Genes: bin55.fa_assembly.RAST.CDS.1574_mRNA and bin55.fa_assembly.RAST.CDS.1574
2. D-Fructose 6-phosphate:D-glyceraldehyde-3-phosphate glycolaldehyde transferase, EC 2.2.1.1
   D-fructose-6-phosphate + Glyceraldehyde3-phosphate <-> D-Xylulose5-phosphate + D-Erythrose4-phosphate  (cytosol)
   Genes: (bin55.fa_assembly.RAST.CDS.884_mRNA and bin55.fa_assembly.RAST.CDS.884) or (bin55.fa_assembly.RAST.CDS.304_mRNA and bin55.fa_assembly.RAST.CDS.1295 and bin55.fa_assembly.RAST.CDS.1295_mRNA and bin55.fa_assembly.RAST.CDS.304) or (bin55.fa_assembly.RAST.CDS.303_mRNA and bin55.fa_assembly.RAST.CDS.303 and bin55.fa_assembly.RAST.CDS.1296 and bin55.fa_assembly.RAST.CDS.847_mRNA and bin55.fa_assembly.RAST.CDS.1296_mRNA and bin55.fa_assembly.RAST.CDS.847)
Subsystem: Carbon fixation in photosynthetic organisms

1. Undecaprenyl-diphospho-N-acetylmuramoyl-(N-acetylglucosamine)-, EC 6.3.1.2
   ATP + NH3 + Undecaprenyl-diphospho-N-acetylmuramoyl-(N-acetylglucosamine)-L-alanyl-D-glutamyl-L-lysyl-D-alanyl-D-alanine -> ADP + Phosphate + H+ + Undecaprenyl-diphospho-N-acetylmuramoyl-(N-acetylglucosamine)-L-alanyl-D-glutaminyl-L-lysyl-D-alanyl-D-alanine  (cytosol)
   Genes: bin55.fa_assembly.RAST.CDS.1617 and bin55.fa_assembly.RAST.CDS.1617_mRNA
Subsystem: Peptidoglycan Metabolism

1. guanylate kinase (GMP:dATP)
   H+ + dATP + GMP <-> GDP + dADP  (cytosol)
   Genes: bin55.fa_assembly.RAST.CDS.1511_mRNA and bin55.fa_assembly.RAST.CDS.1511 and bin55.fa_assembly.RAST.CDS.4_mRNA and bin55.fa_assembly.RAST.CDS.4
Subsystem: Purine and Pyrimidine Biosynthesis

1. ATP:lipoate adenylyltransferase, EC 2.7.7.63
   ATP + Lipoate -> PPi + Lipoyl-AMP  (cytosol)
   Genes: bin55.fa_assembly.RAST.CDS.690_mRNA and bin55.fa_assembly.RAST.CDS.843_mRNA and bin55.fa_assembly.RAST.CDS.846_mRNA and bin55.fa_assembly.RAST.CDS.846 and bin55.fa_assembly.RAST.CDS.690 and bin55.fa_assembly.RAST.CDS.843
2. ATP:lipoate adenylyltransferase, EC 2.7.7.63
   ATP + (R)-Lipoic acid -> PPi + Lipoyl-AMP  (cytosol)
   Genes: bin55.fa_assembly.RAST.CDS.690_mRNA and bin55.fa_assembly.RAST.CDS.843_mRNA and bin55.fa_assembly.RAST.CDS.846_mRNA and bin55.fa_assembly.RAST.CDS.846 and bin55.fa_assembly.RAST.CDS.690 and bin55.fa_assembly.RAST.CDS.843
Subsystem: Lipoic acid metabolism

1. thiosulfate:cyanide sulfurtranserase, EC 2.8.1.1
   HCN + H2S2O3 <-> H+ + Sulfite + Thiocyanate  (cytosol)
   Genes: bin55.fa_assembly.RAST.CDS.1029 and bin55.fa_assembly.RAST.CDS.1029_mRNA
2. adenosine 3',5'-bisphosphate,sulfite:oxidized-thioredoxin oxidoreductase (3'-phosphoadenosine-5'-phosphosulfate -forming), EC 1.8.4.8
   3-phosphoadenylylsulfate + trdrd -> Adenosine 3-5-bisphosphate + H+ + Sulfite + trdox  (cytosol)
   Genes: bin55.fa_assembly.RAST.CDS.738
Subsystem: Sulfur metabolism

1. murein D,D-carboxypeptidase (murein5p4p) (periplasm), EC 3.4.16.4
   H2O + two linked disacharide pentapeptide and tetrapeptide murein units (uncrosslinked, middle of chain) <-> D-Alanine + two linked disacharide tetrapeptide murein units (uncrosslinked, middle of chain)  (cytosol)
   Genes: bin55.fa_assembly.RAST.CDS.1197 and bin55.fa_assembly.RAST.CDS.125 and bin55.fa_assembly.RAST.CDS.125_mRNA and bin55.fa_assembly.RAST.CDS.1197_mRNA
2. murein D,D-carboxypeptidase (murein5px4p) (periplasm), EC 3.4.16.4
   H2O + two disacharide linked murein units, pentapeptide crosslinked tetrapeptide (A2pm->D-ala) (middle of chain) <-> D-Alanine + two disacharide linked murein units, tetrapeptide corsslinked tetrapeptide (A2pm->D-ala) (middle of chain)  (cytosol)
   Genes: bin55.fa_assembly.RAST.CDS.1197 and bin55.fa_assembly.RAST.CDS.125 and bin55.fa_assembly.RAST.CDS.125_mRNA and bin55.fa_assembly.RAST.CDS.1197_mRNA
Subsystem: Murein Biosynthesis

1. 2-dehydro-3-deoxy-D-gluconate transport via proton symport, reversible
   H+ [extracellular space] + 2-keto-3-deoxygluconate [extracellular space] <-> H+ [cytosol] + 2-keto-3-deoxygluconate [cytosol]
   Genes: bin55.fa_assembly.RAST.CDS.26 and bin55.fa_assembly.RAST.CDS.26_mRNA
Subsystem: Secondary transporters

1. Superoxide:superoxide oxidoreductase, EC 1.15.1.1
   O2 + H2O2 -> 2 H+ + 2 O2-  (cytosol)
   Genes: bin55.fa_assembly.RAST.CDS.609_mRNA and bin55.fa_assembly.RAST.CDS.609
Subsystem: superoxide radicals degradation

1. L-threo-3-Methylaspartate ammonia-lyase, EC 4.3.1.2
   L-threo-3-Methylaspartate <-> NH3 + Mesaconate  (cytosol)
   Genes: bin55.fa_assembly.RAST.CDS.232_mRNA and bin55.fa_assembly.RAST.CDS.232
2. L-threo-3-Methylaspartate carboxy-aminomethylmutase, EC 5.4.99.1
   L-threo-3-Methylaspartate <-> L-Glutamate  (cytosol)
   Genes: bin55.fa_assembly.RAST.CDS.233 and bin55.fa_assembly.RAST.CDS.620 and bin55.fa_assembly.RAST.CDS.620_mRNA and bin55.fa_assembly.RAST.CDS.233_mRNA
Subsystem: C5-Branched dibasic acid metabolism

1. FAD-dependent malate dehydrogenase, EC 1.1.99.16, 1.1.5.4
   L-Malate + Ubiquinone-8 -> Oxaloacetate + Ubiquinol-8  (cytosol)
   Genes: bin55.fa_assembly.RAST.CDS.541 and bin55.fa_assembly.RAST.CDS.541_mRNA
Subsystem: TCA cycle VII (acetate-producers)

1. Aspartate-H+ symport
   L-Aspartate [extracellular space] + H+ [extracellular space] <-> L-Aspartate [cytosol] + H+ [cytosol]
   Genes: bin55.fa_assembly.RAST.CDS.583
Subsystem: Transport, Nuclear

1. polyphosphate kinase, EC 2.7.4.1
   ATP + Phosphate <-> ADP + PPi  (cytosol)
   Genes: bin55.fa_assembly.RAST.CDS.256_mRNA and bin55.fa_assembly.RAST.CDS.918_mRNA and bin55.fa_assembly.RAST.CDS.918 and bin55.fa_assembly.RAST.CDS.256
Subsystem: Respiration

1. Farnesyl diphosphate:Isopentenyl diphosphate farnesyl cistransferase, EC 2.5.1.-
   Isopentenyldiphosphate + Farnesyldiphosphate -> PPi + H+ + trans,trans,cis-Geranylgeranyl diphosphate  (cytosol)
   Genes: bin55.fa_assembly.RAST.CDS.1087_mRNA and bin55.fa_assembly.RAST.CDS.1087
Subsystem: rubber biosynthesis

1. fatty-acid--CoA ligase (hexadecenoate), peroxisomal
   ATP + CoA + hexadecenoate -> PPi + AMP + Hexadecenoyl-CoA  (cytosol)
   Genes: bin55.fa_assembly.RAST.CDS.652 and bin55.fa_assembly.RAST.CDS.652_mRNA
2. fatty-acid--CoA ligase (octadecenoate)
   ATP + CoA + octadecenoate -> PPi + AMP + Octadecenoyl-CoA  (cytosol)
   Genes: bin55.fa_assembly.RAST.CDS.652 and bin55.fa_assembly.RAST.CDS.652_mRNA
Subsystem: Fatty acid activation

1. glutathione gamma-glutamylaminopeptidase, EC 2.3.2.2, 3.4.19.13
   H2O + GSH <-> L-Glutamate + Cys-Gly  (cytosol)
   Genes: bin55.fa_assembly.RAST.CDS.1505
2. L-cysteinylglycine dipeptidase, EC 3.4.13.-, 3.4.11.1, 3.4.11.23, 3.4.13.18, 3.4.11.2
   H2O + Cys-Gly <-> Glycine + L-Cysteine  (cytosol)
   Genes: (bin55.fa_assembly.RAST.CDS.781_mRNA and bin55.fa_assembly.RAST.CDS.781) or (bin55.fa_assembly.RAST.CDS.1752 and bin55.fa_assembly.RAST.CDS.1752_mRNA)
Subsystem: Glutathione metabolism

1. 4-fumarylacetoacetate fumarylhydrolase, EC 3.7.1.2
   H+ + Fumarate + Acetoacetate <-> H2O + Fumarylacetoacetate  (cytosol)
   Genes: bin55.fa_assembly.RAST.CDS.1288_mRNA and bin55.fa_assembly.RAST.CDS.1288
Subsystem: Tyrosine metabolism

1. S-adenosyl-L-methionine:uroporphyrinogen-III C-methyltransferase, EC 2.1.1.107
   S-Adenosyl-L-methionine + UroporphyrinogenIII <-> S-Adenosyl-homocysteine + H+ + Precorrin 1  (cytosol)
   Genes: bin55.fa_assembly.RAST.CDS.1497_mRNA and bin55.fa_assembly.RAST.CDS.1497
2. S-adenosyl-L-methionine:precorrin-1 C-methyltransferase, EC 2.1.1.107
   S-Adenosyl-L-methionine + Precorrin 1 <-> S-Adenosyl-homocysteine + Precorrin 2  (cytosol)
   Genes: bin55.fa_assembly.RAST.CDS.1497_mRNA and bin55.fa_assembly.RAST.CDS.1497
Subsystem: adenosylcobalamin biosynthesis II (aerobic)

1. alanine racemase, EC 5.1.1.1
   L-Alanine <-> D-Alanine  (cytosol)
   Genes: bin55.fa_assembly.RAST.CDS.240_mRNA and bin55.fa_assembly.RAST.CDS.240
2. D-AlanineD-Alanine ligase (ADP-forming), EC 6.3.2.4
   ATP + 2 D-Alanine -> ADP + Phosphate + H+ + Ala-Ala  (cytosol)
   Genes: bin55.fa_assembly.RAST.CDS.1422 and bin55.fa_assembly.RAST.CDS.1422_mRNA
Subsystem: D-Alanine metabolism

1. Acetoacetate:CoA ligase (AMP-forming), EC 6.2.1.16
   ATP + CoA + Acetoacetate -> PPi + AMP + H+ + Acetoacetyl-CoA  (cytosol)
   Genes: bin55.fa_assembly.RAST.CDS.652 and bin55.fa_assembly.RAST.CDS.652_mRNA
2. butanoyl-CoA:phosphate butanoyltransferase, EC 2.3.1.19
   Phosphate + Butyryl-CoA -> CoA + Butanoylphosphate  (cytosol)
   Genes: bin55.fa_assembly.RAST.CDS.1736 and bin55.fa_assembly.RAST.CDS.1736_mRNA
Subsystem: Butanoate metabolism

1. L-methionine:thioredoxin-disulfide S-oxidoreductase [L-methionine (R)-S-oxide-forming], EC 1.8.4.14
   H2O + L-Methionine + trdox <-> trdrd + L-Methionine (R)-S-oxide  (cytosol)
   Genes: bin55.fa_assembly.RAST.CDS.1751 and bin55.fa_assembly.RAST.CDS.1751_mRNA
Subsystem: Methionine Metabolism

1. dihydronicotinamide adenine dinucleotide-coenzyme Q reductase, EC 1.6.5.2, 1.6.5.3, 1.6.5.9
   NADH + H+ + Ubiquinone-8 -> NAD + Ubiquinol-8  (cytosol)
   Genes: bin55.fa_assembly.RAST.CDS.1495 and bin55.fa_assembly.RAST.CDS.1290_mRNA and bin55.fa_assembly.RAST.CDS.1495_mRNA and bin55.fa_assembly.RAST.CDS.221 and bin55.fa_assembly.RAST.CDS.1290
2. fumarate reductase complex (i.e. FRD, involved in anaerobic respiration, repressed in aerobic respiration), EC 1.3.5.1, 1.3.99.1
   Succinate + Ubiquinone-8 -> Fumarate + Ubiquinol-8  (cytosol)
   Genes: bin55.fa_assembly.RAST.CDS.1258 and bin55.fa_assembly.RAST.CDS.780 and bin55.fa_assembly.RAST.CDS.1258_mRNA and bin55.fa_assembly.RAST.CDS.780_mRNA
Subsystem: aerobic respiration I (cytochrome c)

1. acetyl-CoA:acetoin O-acetyltransferase, EC 2.3.1.190
   NAD + CoA + ACTN <-> NADH + Acetyl-CoA + H+ + Acetaldehyde  (cytosol)
   Genes: bin55.fa_assembly.RAST.CDS.929 and bin55.fa_assembly.RAST.CDS.929_mRNA
Subsystem: acetoin degradation

1. geranylgeranyl-diphosphate:isopentenyl-diphosphate transtransferase, EC 2.5.1.81
   Isopentenyldiphosphate + Geranylgeranyl diphosphate -> PPi + H+ + pendp  (cytosol)
   Genes: bin55.fa_assembly.RAST.CDS.794_mRNA and bin55.fa_assembly.RAST.CDS.794
Subsystem: ophiobolin F biosynthesis

1. ATP:selenide, water phosphotransferase, EC 2.7.9.3
   H2O + ATP + Selenide -> Phosphate + AMP + 2 H+ + Selenophosphate  (cytosol)
   Genes: bin55.fa_assembly.RAST.CDS.2024
Subsystem: Selenocompound metabolism

1. acyl-coenzyme A ligase, EC 6.2.1.3
   ATP + CoA + ocdca -> PPi + AMP + H+ + strcoa  (cytosol)
   Genes: bin55.fa_assembly.RAST.CDS.652 and bin55.fa_assembly.RAST.CDS.652_mRNA
2. acyl-coenzyme A ligase, EC 6.2.1.3
   ATP + CoA + Myristic acid -> PPi + AMP + H+ + Myristoyl-CoA  (cytosol)
   Genes: bin55.fa_assembly.RAST.CDS.652 and bin55.fa_assembly.RAST.CDS.652_mRNA
Subsystem: long-chain fatty acid activation

1. Succinate:(acceptor) oxidoreductase, EC 1.3.99.1
   FAD + Succinate + H+ -> Fumarate + FADH2  (cytosol)
   Genes: bin55.fa_assembly.RAST.CDS.1258 and bin55.fa_assembly.RAST.CDS.780 and bin55.fa_assembly.RAST.CDS.1258_mRNA and bin55.fa_assembly.RAST.CDS.780_mRNA
Subsystem: Carbon fixation pathways in prokaryotes

1. adenylate kinase (Inorganic triphosphate)
   AMP + Triphosphate <-> ADP + PPi  (cytosol)
   Genes: bin55.fa_assembly.RAST.CDS.1298_mRNA and bin55.fa_assembly.RAST.CDS.473 and bin55.fa_assembly.RAST.CDS.1298 and bin55.fa_assembly.RAST.CDS.473_mRNA
Subsystem: Nucleotide Metabolism

1. 3-aminopropanal:NAD+ oxidoreductase, EC 1.2.1.19, 1.2.1.5, 1.2.1.3, 1.2.1.-
   NADH + 2 H+ + beta-Alanine <-> H2O + NAD + 3-Aminopropanal  (cytosol)
   Genes: bin55.fa_assembly.RAST.CDS.1506_mRNA and bin55.fa_assembly.RAST.CDS.1506
Subsystem: beta-Alanine metabolism

1. (R)-3-Hydroxytetradecanoly-[acyl-carrier-protein]:UDP-N-acetyl-glucosamine 3-O-(3-hydroxytetradecanoyl)transferase, EC 2.3.1.129
   UDP-N-acetylglucosamine + H+ + HMA -> UDP-3-O-(beta-hydroxymyristoyl)-N-acetylglucosamine + ACP  (cytosol)
   Genes: bin55.fa_assembly.RAST.CDS.346_mRNA and bin55.fa_assembly.RAST.CDS.346
Subsystem: Lipopolysaccharide biosynthesis

1. acyl-[acyl-carrier-protein] synthetase  (n-C10:0), EC 6.2.1.20
   ATP + Decanoate + ACP -> PPi + AMP + H+ + Decanoyl-ACP  (cytosol)
   Genes: bin55.fa_assembly.RAST.CDS.346_mRNA and bin55.fa_assembly.RAST.CDS.346
Subsystem: 9-decynoate biosynthesis

1. ATP:Sedoheptulose 7-phosphate 1-phosphotransferase, EC 2.7.1.11
   ATP + Sedoheptulose7-phosphate -> ADP + H+ + Sedoheptulose 1,7-bisphosphate  (cytosol)
   Genes: bin55.fa_assembly.RAST.CDS.1156_mRNA and bin55.fa_assembly.RAST.CDS.1156
Subsystem: sedoheptulose bisphosphate bypass

1. ATP:[ThiS] adenylyltransferase, EC 2.7.7.73
   ATP + C-terminal Gly-Gly residue -> PPi + Adenylated-ThiS-Proteins  (cytosol)
   Genes: bin55.fa_assembly.RAST.CDS.787 and bin55.fa_assembly.RAST.CDS.787_mRNA
Subsystem: thiazole biosynthesis II (aerobic bacteria)

1. pyruvate:NAD+ 2-oxidoreductase (CoA-acetylating), EC 1.8.1.4, 1.2.1.-, 2.3.1.12, 1.2.4.1
   NAD + CoA + Pyruvate -> NADH + CO2 + Acetyl-CoA  (cytosol)
   Genes: bin55.fa_assembly.RAST.CDS.1442 and bin55.fa_assembly.RAST.CDS.1848 and bin55.fa_assembly.RAST.CDS.1848_mRNA and bin55.fa_assembly.RAST.CDS.1442_mRNA
Subsystem: pyruvate fermentation to acetate and lactate I

1. (R)-2,3-Dihydroxy-3-methylbutanoate:NADP+ oxidoreductase (isomerizing), EC 1.1.1.86
   NADP + (2R)-2,3-dihydroxy-3-methylbutanoate <-> NADPH + H+ + (2S)-2-hydroxy-2-methyl-3-oxobutanoate  (cytosol)
   Genes: bin55.fa_assembly.RAST.CDS.713 and bin55.fa_assembly.RAST.CDS.713_mRNA
Subsystem: superpathway of branched chain amino acid biosynthesis

1. tungstate transport via ABC system (periplasm), EC 7.3.2.g
   H2O [cytosol] + ATP [cytosol] + tungstate [extracellular space] -> ADP [cytosol] + Phosphate [cytosol] + H+ [cytosol] + tungstate [cytosol]
   Genes: bin55.fa_assembly.RAST.CDS.701_mRNA and bin55.fa_assembly.RAST.CDS.700_mRNA and bin55.fa_assembly.RAST.CDS.700 and bin55.fa_assembly.RAST.CDS.701
Subsystem: bis(tungstenpterin) cofactor biosynthesis

1. thiamin phosphate synthase, EC 2.5.1.3
   2 H+ + 4-Amino-2-methyl-5-diphosphomethylpyrimidine + (2R,5Z)-4-methyl-5-[2-(phosphonatooxy)ethylidene]-2,5-dihydro-1,3-thiazole-2-carboxylate -> CO2 + PPi + Thiamine phosphate  (cytosol)
   Genes: bin55.fa_assembly.RAST.CDS.1091 and bin55.fa_assembly.RAST.CDS.1091_mRNA
Subsystem: thiamine diphosphate biosynthesis I (E. coli)

1. [c0]
   H+ + Molybdopterin + Mo-molybdopterin <-> H2O + bis(molybdenum cofactor)  (cytosol)
   Genes: bin55.fa_assembly.RAST.CDS.1310_mRNA and bin55.fa_assembly.RAST.CDS.1310
2. [c0], EC 2.7.7.77
   2 GTP + bis(molybdenum cofactor) <-> 2 PPi + bis(guanylyl molybdopterin) cofactor  (cytosol)
   Genes: bin55.fa_assembly.RAST.CDS.1310_mRNA and bin55.fa_assembly.RAST.CDS.1310
Subsystem: bis(guanylyl molybdenum cofactor) biosynthesis

1. MobA, EC 2.7.7.77
   GTP + Mo-molybdopterin <-> PPi + MGD  (cytosol)
   Genes: bin55.fa_assembly.RAST.CDS.1310_mRNA and bin55.fa_assembly.RAST.CDS.1310
Subsystem: guanylyl molybdenum cofactor biosynthesis

1. [c0], EC 1.17.7.3
   H2O + 1-Hydroxy-2-methyl-2-butenyl 4-diphosphate + Oxidized-flavodoxins <-> 2 H+ + 2-C-methyl-D-erythritol2-4-cyclodiphosphate + Reduced-flavodoxins  (cytosol)
   Genes: bin55.fa_assembly.RAST.CDS.1090 and bin55.fa_assembly.RAST.CDS.1090_mRNA
Subsystem: methylerythritol phosphate pathway I

1. Geranoyl-CoA:carbon-dioxide ligase (ADP-forming), EC 6.4.1.5
   ATP + H2CO3 + Geranoyl-CoA -> ADP + Phosphate + H+ + Isohexenyl-glutaconyl-CoA  (cytosol)
   Genes: bin55.fa_assembly.RAST.CDS.391 and bin55.fa_assembly.RAST.CDS.391_mRNA
Subsystem: Geraniol degradation

1. RXN-3443, EC 1.2.1.3
   H2O + NAD + Glyceraldehyde3-phosphate -> NADH + 2 H+ + 3-Phosphoglycerate  (cytosol)
   Genes: bin55.fa_assembly.RAST.CDS.1506_mRNA and bin55.fa_assembly.RAST.CDS.1506
Subsystem: Entner-Doudoroff pathway III (semi-phosphorylative)

1. NADPH-thioredoxin reductase, EC 1.8.1.9
   NADP + Red-Thioredoxin <-> NADPH + H+ + Ox-Thioredoxin  (cytosol)
   Genes: bin55.fa_assembly.RAST.CDS.210_mRNA and bin55.fa_assembly.RAST.CDS.210
Subsystem: thioredoxin pathway

1. [c0]
   C15812 + Adenylated-ThiS-Proteins + 2 Reducedferredoxin -> AMP + Sulfur-Carrier-Proteins-ThiI + C-terminal Gly-NH-CH(2)-C(O)SH residue + 2 Oxidizedferredoxin  (cytosol)
   Genes: bin55.fa_assembly.RAST.CDS.1499 and bin55.fa_assembly.RAST.CDS.1499_mRNA
Subsystem: thiazole biosynthesis I (facultative anaerobic bacteria)

1. maltodextrin phosphorylase, EC 2.4.1.1
   Phosphate + Maltotetraose <-> Glucose-1-phosphate + Amylotriose  (cytosol)
   Genes: bin55.fa_assembly.RAST.CDS.1318_mRNA and bin55.fa_assembly.RAST.CDS.1318 and bin55.fa_assembly.RAST.CDS.839_mRNA and bin55.fa_assembly.RAST.CDS.1846_mRNA and bin55.fa_assembly.RAST.CDS.839 and bin55.fa_assembly.RAST.CDS.1846
Subsystem: glycogen degradation I

1. cysteine:[ThiI sulfur-carrier protein]-L-cysteine sulfurtransferase desulfurase
   L-Cysteine + Sulfur-Carrier-Proteins-ThiI -> L-Alanine + C15812  (cytosol)
   Genes: bin55.fa_assembly.RAST.CDS.1500 and bin55.fa_assembly.RAST.CDS.454 and bin55.fa_assembly.RAST.CDS.1500_mRNA and bin55.fa_assembly.RAST.CDS.454_mRNA
Subsystem: thiazole component of thiamine diphosphate biosynthesis I

1. 6-Amino-2-oxohexanoate cyclation
   2-Oxo-6-aminocaproate -> H2O + H+ + delta1-Piperideine-2-carboxylate  (cytosol)
Subsystem: Lysine degradation

1. rxn02989
   2-Amino-3-carboxymuconate semialdehyde -> H2O + Quinolinate  (cytosol)
Subsystem: Tryptophan metabolism

1. ATP aminohydrolase, EC 3.5.4.18
   H2O + ATP + H+ -> NH3 + ITP  (cytosol)
Subsystem: Nucleotide Salvage Pathway

1. L-2-amino-3-oxobutanoate decarboxylation (spontaneous)
   H+ + L-2-Amino-acetoacetate -> CO2 + Aminoacetone  (cytosol)
Subsystem: aminopropanol phosphate biosynthesis II

1. RXN-8243
   H2O2 + 2-Oxo-6-aminocaproate -> H2O + CO2 + 5-Aminopentanoate  (cytosol)
Subsystem: L-lysine degradation VII

1. NarA, EC 1.7.99.4, 1.7.5.1
   Nitrate + Ubiquinol-8 -> H2O + Nitrite + Ubiquinone-8  (cytosol)
Subsystem: nitrate reduction I (denitrification)

1. UDP-N-acetyl-D-mannosamine:N-acetyl-beta-D-glucosaminyldiphosphoundecaprenol beta-1,4-N-acetylmannosaminyltransferase, EC 2.4.1.187
   Undecaprenyl diphospho N-acetyl-glucosamine + UDP-N-acetyl-D-mannosamine -> N-Acetyl-beta-D-mannosaminyl-1,4-N-acetyl-D- glucosaminyldiphosphoundecaprenol + UDP  (cytosol)
Subsystem: poly(ribitol phosphate) wall teichoic acid biosynthesis I (B. subtilis)

1. L-Aspartate-4-semialdehyde hydro-lyase (adding pyruvate and cyclizing), EC 4.2.1.52
   Pyruvate + L-Aspartate4-semialdehyde -> Dihydrodipicolinate + 2 H2O + H+  (cytosol)
Subsystem: L-lysine biosynthesis I

1. Fatty acid biosynthesis (n-C18:0)
   16 NADPH + 15 H+ + Acetoacetyl-ACP + 7 Malonyl-acyl-carrierprotein- -> 8 H2O + 16 NADP + 7 CO2 + 7 ACP + Octadecanoyl-ACP  (cytosol)
Subsystem: Fatty acid synthesis

1. UDP-N-acetyl-D-glucosamine:undecaprenyl-phosphate N-acetyl-D-glucosamine phosphotransferase, EC 2.7.8.33
   UDP-N-acetylglucosamine + Undecaprenylphosphate -> UMP + Undecaprenyl diphospho N-acetyl-glucosamine  (cytosol)
Subsystem: enterobacterial common antigen biosynthesis